AAA044D11_SEED_model (joshamilton/Hamilton_acI_2017): Terpenoid backbone biosynthesis
Organism: an organism or community that the file does not name
4 reactions and 3 genes.
The model file names no subsystems; reactions are grouped by the subsystem or pathway that their identifiers have in BiGG, VMH, KEGG or MetaCyc, so a group may be only a fragment of its pathway.

reaction | equation | compartment | EC | gene rule | PMID
2-Phospho-4-(cytidine 5'-diphospho)-2-C-methyl-D-erythritol | 2-phospho-4--cytidine5-diphospho-2-C-methyl-D-erythritol <-> 2-C-methyl-D-erythritol2-4-cyclodiphosphate + CMP | cytosol_0 | 4.6.1.12 | AAA044D11_CDS_1221 | -
Dimethylallyl-diphosphate:isopentenyl-diphosphate | Isopentenyldiphosphate + DMAPP -> PPi + Geranyldiphosphate | cytosol_0 | 2.5.1.1 | unknown genes and AAA044D11_CDS_583 and unknown gene | -
Geranyl-diphosphate:isopentenyl-diphosphate geranyltrans-transferase | Isopentenyldiphosphate + Geranyldiphosphate -> PPi + Farnesyldiphosphate | cytosol_0 | 2.5.1.1 | AAA044D11_CDS_1362 or unknown genes and AAA044D11_CDS_583 and unknown gene) | -
trans,trans-Farnesyl-diphosphate:isopentenyl-diphosphate | Isopentenyldiphosphate + Farnesyldiphosphate -> Geranylgeranyl diphosphate + PPi | cytosol_0 | 2.5.1.29 | AAA044D11_CDS_1362 or AAA044D11_CDS_583 | -

Genes: AAA044D11_CDS_1221, AAA044D11_CDS_1362, AAA044D11_CDS_583